Glyoxylate and dicarboxylate metabolism in Caldibacillus thermoamylovorans
Subsystem of Bacillus_thermoamylovorans (opencobra/cobratoolbox), a genome-scale metabolic model of Caldibacillus thermoamylovorans. It holds 10 reactions and 11 genes.

- CoA + H+ + (S)-malate(2-) <=> Acetyl-CoA + glyoxylate + H2O in the cytosol. Glyoxylate synthase, reversible, encoded by g.239847.CDS.303.
- glyoxylate + H2O + NAD+ => 2 H+ + NADH + oxalate(2-) in the cytosol. Glyoxylate Oxidase, encoded by g.239847.CDS.1178 or g.239847.CDS.1864 or g.239847.CDS.1149 or g.239847.CDS.654 or g.239847.CDS.883 or g.239847.CDS.845.
- glyoxylate + H+ + NADH => glycolate + NAD+ in the cytosol. Glycolate dehydrogenase (NAD) (EC 1.1.1.26, 1.1.1.29, 1.1.1.79), encoded by (g.239847.CDS.2393 and g.239847.CDS.2393) or g.239847.CDS.2393.
- glyoxylate + H+ + NADPH => glycolate + NADP+ in the cytosol. Glycolate Dehydrogenase (NADP) (EC 1.1.1.79), encoded by g.239847.CDS.2393 and g.239847.CDS.2393.
- H+ + (S)-lactaldehyde + NADH <=> (S)-propane-1,2-diol + NAD+ in the cytosol. lacaldehyde reductase (S-propane-1,2-diol forming) (EC 1.1.1.77), encoded by g.239847.CDS.2875 or g.239847.CDS.2875.
- H+ + L-tartrate <=> CO2 + D-glycerate in the cytosol. (R,R)-tartrate carboxy-lyase (D-glycerate-forming), encoded by g.239847.CDS.2007 and g.239847.CDS.2007.
- 2-Hydroxy-3-oxopropanoate + H+ + NADH <=> D-glycerate + NAD+ in the cytosol. tartronate semialdehyde reductase (EC 1.1.1, 1.1.1.60), encoded by g.239847.CDS.1495 or g.239847.CDS.1495.
- NAD+ + L-tartrate <=> H+ + NADH + Oxaloglycolate in the cytosol. tartrate dehydrogenase (EC 1.1.1.93), encoded by (g.239847.CDS.2007 and g.239847.CDS.2007) or g.239847.CDS.2007.
- NAD+ + meso-Tartrate <=> H+ + NADH + Oxaloglycolate in the cytosol. meso-Tartaric acid:NAD+ oxidoreductase (EC 1.1.1.93), encoded by (g.239847.CDS.2007 and g.239847.CDS.2007) or g.239847.CDS.2007.
- 2-Hydroxy-3-oxopropanoate + H+ + NADPH => D-glycerate + NADP+ in the cytosol. tartronate semialdehyde reductase, NADP, encoded by g.239847.CDS.1495 or g.239847.CDS.1495.